Lactobacillus paracasei strain KL1 (Tjmoutinho/Lactobacillus): Retinol metabolism
Organism: Lacticaseibacillus paracasei
4 reactions and 3 genes.
The model file names no subsystems; reactions are grouped by the subsystem or pathway that their identifiers have in BiGG, VMH, KEGG or MetaCyc, so a group may be only a fragment of its pathway.

- Palmitoyl-CoA + Retinol <=> CoA + Retinol palmitate in the cytosol. Palmitoyl-CoA:retinol O-acyltransferase (EC 2.3.1.76), encoded by 1597_._28_._peg_._1451.
- Retinol + Acyl-CoA <=> CoA + H+ + Retinyl ester in the cytosol. Acyl-CoA:retinol O-acyltransferase (EC 2.3.1.76), encoded by 1597_._28_._peg_._1451.
- NAD + Retinol <=> NADH + H+ + Retinal in the cytosol. Retinol:NAD+ oxidoreductase (EC 1.1.1.1, 1.1.1.105), encoded by 1597_._28_._peg_._1680 or 1597_._28_._peg_._195.
- Palmitoyl-CoA + 11-cis-Retinol <=> CoA + 11-cis-Retinyl palmitate in the cytosol. Palmitoyl-CoA:retinol O-acyltransferase (EC 2.3.1.76), encoded by 1597_._28_._peg_._1451.

Genes: 1597_._28_._peg_._1451, 1597_._28_._peg_._1680, 1597_._28_._peg_._195